AGORA2 Haemophilus influenzae R2846: Fatty acid oxidation
Organism: Haemophilus influenzae R2846
4 reactions and 3 genes.
Reactions are grouped by the subsystem they have in other AGORA2 strains.

1. Acetyl Coenzyme A Carboxylase, EC 6.4.1.2
   Acetyl-CoA + ATP + Bicarbonate → ADP + H+ + Malonyl-CoA + phosphate  (cytoplasm)
   Genes: 262727.1.peg.876
   Rhea 11311; KEGG R00742; MetaNetX MNXR95219

2. Malonyl Coenzyme A-Acp Transacylase, EC 2.3.1.85
   acyl carrier protein + Malonyl-CoA ⇌ CoA + Malonyl-[acyl-carrier protein]  (cytoplasm)
   Genes: 262727.1.peg.876
   MetaNetX MNXR35619

3. fatty-acyl-ACP hydrolase, EC 3.1.2.21
   H2O + Octanoyl-ACP (n-C8:0ACP) → acyl carrier protein + H+ + octanoate (n-C8:0)  (cytoplasm)
   Genes: g.545.peg.1687
   MetaNetX MNXR82687

4. Acetyl Coenzyme A Acp Transacylase, EC 2.3.1.38
   acyl carrier protein + Acetyl-CoA ⇌ Acetyl-ACP + CoA  (cytoplasm)
   Genes: g.545.peg.1083 and unknown gene
   MetaNetX MNXR35617

Genes: 262727.1.peg.876, g.545.peg.1083, g.545.peg.1687